One subsystem of AGORA2 Escherichia coli DEC15B, a genome-scale metabolic model of Escherichia coli DEC15B, version 2.01: 31 reactions and 31 genes.

reaction | equation | compartment | EC | gene rule | PMID
Glucosyltransferase IV, reversible | phosphate + Sucrose <=> D-Fructose + D-Glucose 1-phosphate | cytosol | 2.4.1.- | WP_000810467.1 | -
3-deoxy-D-manno-octulosonic-acid 8-phosphate synthease, reversible | D-Arabinose 5-phosphate + H2O + Phosphoenolpyruvate <=> 3-Deoxy-D-manno-octulosonate 8-phosphate + phosphate | cytosol | 2.5.1.55 | BE29_RS17865 | -
3-deoxy-manno-octulosonate-8-phosphatase | H2O + 3-Deoxy-D-manno-octulosonate 8-phosphate => 3-Deoxy-D-manno-2-octulosonate + phosphate | cytosol | 3.1.3.45 | BE29_RS07350 | -
3-deoxy-manno-octulosonate cytidylyltransferase | CTP + 3-Deoxy-D-manno-2-octulosonate => CMP-3-deoxy-D-manno-octulosonate + Diphosphate | cytosol | 2.7.7.38 | (BE29_RS20085 or WP_000011589.1) or (WP_000922446.1 or BE29_RS17085 or BE29_RS23755) | -
3-deoxy-D-manno-octulosonic acid transferase | CMP-3-deoxy-D-manno-octulosonate + KDO-lipid IV(A) <=> CMP + H+ + KDO(2)-lipid IV(A) | cytosol | 2.4.99.13 | - | -
Endotoxin Synthesis (lauroyl transferase) | Dodecanoyl-ACP (n-C12:0ACP) + KDO(2)-lipid IV(A) => acyl carrier protein + KDO(2)-lipid IV(A) with laurate | cytosol | 2.3.1.- | BE29_RS18800 or BE29_RS14485 or BE29_RS11660 | -
Endotoxin Synthesis (myristoyl transferase) | KDO(2)-lipid IV(A) with laurate + Myristoyl-ACP (n-C14:0ACP) => acyl carrier protein + KDO(2)-lipid (A) | cytosol | 2.3.1.- | WP_001441013.1 | -
heptosyltransferase I (LPS core synthesis) | ADP-L-glycero-D-manno-heptose + KDO(2)-lipid (A) => ADP + H+ + heptosyl-kdo2-lipidA | cytosol | 2.4.1.- | BE29_RS05335 | -
heptosyltransferase II (LPS core synthesis) | ADP-L-glycero-D-manno-heptose + heptosyl-kdo2-lipidA => ADP + H+ + heptosyl-heptosyl-kdo2-lipidA | cytosol | 2.4.1.- | BE29_RS05340 | -
LPS heptose kinase I (LPS core synthesis) | ATP + heptosyl-heptosyl-kdo2-lipidA => ADP + H+ + phospho-heptosyl-heptosyl-kdo2-lipidA | cytosol | 2.7.1.166 | BE29_RS05310 | -
heptosyltransferase III (LPS core synthesis) | ADP-L-glycero-D-manno-heptose + phospho-heptosyl-heptosyl-kdo2-lipidA => ADP + H+ + heptosyl-phospho-heptosyl-heptosyl-kdo2-lipidA | cytosol | 2.4.1.- | - | -
LPS heptose kinase II (LPS core synthesis) | ATP + heptosyl-phospho-heptosyl-heptosyl-kdo2-lipidA => ADP + H+ + phospho-heptosyl-phospho-heptosyl-heptosyl-kdo2-lipidA | cytosol | 2.7.1.167 | BE29_RS0126235 | -
3-deoxy-D-manno-octulosonic acid transferase III (LPS core biosynthesis) | CMP-3-deoxy-D-manno-octulosonate + phospho-heptosyl-phospho-heptosyl-heptosyl-kdo2-lipidA => CMP + H+ + kdo-phospho-heptosyl-phospho-heptosyl-heptosyl-kdo2-lipidA | cytosol | 2.4.99.12 | - | -
rhamnosyltransferase I (LPS core biosynthesis) | dTDP-L-rhamnose + kdo-phospho-heptosyl-phospho-heptosyl-heptosyl-kdo2-lipidA => dTDP + H+ + inner core oligosaccharide lipid A (E coli) | cytosol | 2.4.1.- | - | -
glucosyltransferase I (LPS core synthesis) | inner core oligosaccharide lipid A (E coli) + UDPglucose => glucosyl-inner core oligosaccharide lipid A + H+ + UDP | cytosol | 2.4.1.- | BE29_RS05305 | -
galactosyltransferase I (LPS core synthesis) | glucosyl-inner core oligosaccharide lipid A + UDPglucose => galactosyl-glucosyl-inner core oligosaccharide lipid A + H+ + UDP | cytosol | 2.4.1.- | - | -
glucosyltransferase II (LPS core synthesis) | galactosyl-glucosyl-inner core oligosaccharide lipid A + UDPglucose => glucosyl-galactosyl-glucosyl-inner core oligosaccharide lipid A + H+ + UDP | cytosol | 2.4.1.- | BE29_RS05315 | -
glucosyltransferase III (LPS core synthesis) | glucosyl-galactosyl-glucosyl-inner core oligosaccharide lipid A + UDPglucose => glucosyl-glucosyl-galactosyl-glucosyl-inner core oligosaccharide lipid A + H+ + UDP | cytosol | 2.4.1.- | - | -
heptosyltransferase IV (LPS core synthesis) | ADP-L-glycero-D-manno-heptose + glucosyl-glucosyl-galactosyl-glucosyl-inner core oligosaccharide lipid A => ADP + core oligosaccharide lipid A + H+ | cytosol | 2.4.1.56 | BE29_RS05325 | -
3-deoxy-D-manno-octulosonic acid transferase | CMP-3-deoxy-D-manno-octulosonate + 2,3,23-Tetrakis(beta-hydroxymyristoyl)-D-glucosaminyl-1,6-beta-D-glucosamine 1,4-bisphosphate => CMP + H+ + KDO-lipid IV(A) | cytosol | 2.4.99.12 | - | -
sedoheptulose 7-phosphate isomerase (reversible) | Sedoheptulose 7-phosphate <=> D-Glycero-D-manno-heptose 7-phosphate | cytosol | 5.3.1.- | - | -
D-glycero-D-manno-heptose 7-phosphate kinase | ATP + D-Glycero-D-manno-heptose 7-phosphate => ADP + D-Glycero-D-manno-heptose 1,7-bisphosphate + H+ | cytosol | 2.7.1.167, 2.7.7.70 | - | -
D-glycero-D-manno-heptose 1,7-bisphosphate phosphatase | D-Glycero-D-manno-heptose 1,7-bisphosphate + H2O => D-Glycero-D-manno-heptose 1-phosphate + phosphate | cytosol | 3.1.3.82, 3.1.3.83 | BE29_RS23610 | -
D-glycero-D-manno-hepose 1-phosphate adenyltransferase | ATP + D-Glycero-D-manno-heptose 1-phosphate + H+ => ADP-D-glycero-D-manno-heptose + Diphosphate | cytosol | 2.7.1.167, 2.7.7.70 | - | -
ADP-D-glycero-D-manno-heptose epimerase | ADP-D-glycero-D-manno-heptose => ADP-L-glycero-D-manno-heptose | cytosol | 5.1.3.20 | BE29_RS05345 or WP_001044128.1 | -
dTDP-4-dehydrorhamnose reductase, reversible | dTDP-4-dehydro-6-deoxy-L-mannose(2-) + H+ + NADPH <=> dTDP-L-rhamnose + NADP+ | cytosol | 1.1.1.133 | - | -
UDP-3-O-acetylglucosamine deacetylase | H2O + UDP-3-O-(3-hydroxytetradecanoyl)-N-acetylglucosamine => Acetate + UDP-3-O-(3-hydroxytetradecanoyl)-D-glucosamine | cytosol | 3.5.1.108 | BE29_RS0126905 or WP_000595482.1 | -
UDP-3-O-(3-hydroxymyristoyl)glucosamine acyltransferase | (R)-3-Hydroxytetradecanoyl-[acyl-carrier protein] + UDP-3-O-(3-hydroxytetradecanoyl)-D-glucosamine => acyl carrier protein + H+ + UDP-2,3-bis(3-hydroxytetradecanoyl)glucosamine | cytosol | 2.3.1.191 | BE29_RS14515 or BE29_RS23735 | -
Lipid A disaccaride synthase | 2,3-Bis(3-hydroxytetradecanoyl)-beta-D-glucosaminyl 1-phosphate + UDP-2,3-bis(3-hydroxytetradecanoyl)glucosamine => H+ + Lipid A Disaccharide + UDP | cytosol | 2.4.1.182 | WP_000139667.1 or BE29_RS23720 | -
Tetraacyldisaccharide 4kinase | ATP + Lipid A Disaccharide => ADP + H+ + 2,3,23-Tetrakis(beta-hydroxymyristoyl)-D-glucosaminyl-1,6-beta-D-glucosamine 1,4-bisphosphate | cytosol | 2.7.1.130 | BE29_RS20100 or WP_000570540.1 | -
UDP-sugar hydrolase | H2O + UDP-2,3-bis(3-hydroxytetradecanoyl)glucosamine => 2 H+ + 2,3-Bis(3-hydroxytetradecanoyl)-beta-D-glucosaminyl 1-phosphate + UMP | cytosol | 3.6.1.45 | BE29_RS22095 | -

Genes: BE29_RS05345, WP_001044128.1, BE29_RS18800, BE29_RS14485, BE29_RS11660, WP_001441013.1, BE29_RS05305, BE29_RS05315, WP_000810467.1, BE29_RS23610, BE29_RS05310, BE29_RS0126235, BE29_RS05335, BE29_RS05340, BE29_RS05325, BE29_RS20085, WP_000011589.1, WP_000922446.1, BE29_RS17085, BE29_RS23755, BE29_RS07350, BE29_RS17865, WP_000139667.1, BE29_RS23720, BE29_RS20100, WP_000570540.1, BE29_RS14515, BE29_RS23735, BE29_RS0126905, WP_000595482.1, BE29_RS22095

Subsystem: Lipopolysaccharide biosynthesis